Cardiolipin Biosynthesis CL(i-12:0/i-24:0/i-18:0/a-21:0) (SMP0054834, PW055742)

Organism: Homo sapiens
Category: Disease

Description
Cardiolipin (CL) is an important component of the inner mitochondrial membrane where it constitutes about 20% of the total lipid composition. It is essential for the optimal function of numerous enzymes that are involved in mitochondrial energy metabolism. (Wikipedia) Cardiolipin biosynthesis occurs mainly in the mitochondria, but there also exists an alternative synthesis route for CDP-diacylglycerol that takes place in the endoplasmic reticulum. This second route may supplement this pathway. All membrane-localized enzymes are coloured dark green in the image. First, dihydroxyacetone phosphate (or glycerone phosphate) from glycolysis is used by the cytosolic enzyme glycerol-3-phosphate dehydrogenase [NAD(+)] to synthesize sn-glycerol 3-phosphate. Second, the mitochondrial outer membrane enzyme glycerol-3-phosphate acyltransferase esterifies an acyl-group to the sn-1 position of sn-glycerol 3-phosphate to form 1-acyl-sn-glycerol 3-phosphate (lysophosphatidic acid or LPA). Third, the enzyme 1-acyl-sn-glycerol-3-phosphate acyltransferase converts LPA into phosphatidic acid (PA or 1,2-diacyl-sn-glycerol 3-phosphate) by esterifying an acyl-group to the sn-2 position of the glycerol backbone. PA is then transferred to the inner mitochondrial membrane to continue cardiolipin synthesis. Fourth, magnesium-dependent phosphatidate cytidylyltransferase catalyzes the conversion of PA into CDP-diacylglycerol. Fifth, CDP-diacylglycerol--glycerol-3-phosphate 3-phosphatidyltransferase synthesizes phosphatidylglycerophosphate (PGP). Sixth, phosphatidylglycerophosphatase and protein-tyrosine phosphatase dephosphorylates PGP to form phosphatidylglycerol (PG). Last, cardiolipin synthase catalyzes the synthesis of cardiolipin by transferring a phosphatidyl group from a second CDP-diacylglycerol to PG. It requires a divalent metal cation cofactor. Newly synthesized cardiolipins undergo remodeling, a process carried out by the enzyme tafazzin. A mutated tafazzin gene disrupts this post-synthetic remodeling and causes Barth syndrome (BTHS), an X-linked human disease (PMID: 16973164). BTHS patients seem to lack acyl specificity and consequently, many potential cardiolipin species can exist (PMID: 16226238).

Reactions
1. NADH + Dihydroxyacetone phosphate + Hydrogen Ion => NAD + Glycerol 3-phosphate; enzyme: Glycerol-3-phosphate dehydrogenase [NAD(+)], cytoplasmic (GPD1)
2. Isododecanoyl-CoA + Glycerol 3-phosphate => Coenzyme A + LPA(i-12:0/0:0); enzyme: Glycerol-3-phosphate acyltransferase 1, mitochondrial (GPAM)
3. LPA(i-12:0/0:0) + Isotetracosanoyl-CoA => Coenzyme A + PA(i-12:0/i-24:0); enzyme: 1-acyl-sn-glycerol-3-phosphate acyltransferase epsilon (AGPAT5)
4. PA(i-12:0/i-24:0) + Cytidine triphosphate => CDP-DG(i-12:0/i-24:0) + Pyrophosphate; enzyme: Phosphatidate cytidylyltransferase 2 (CDS2); EC 2.7.7.41
5. CDP-DG(i-12:0/i-24:0) + Glycerol 3-phosphate => Cytidine monophosphate + PGP(i-12:0/i-24:0); enzyme: CDP-diacylglycerol--glycerol-3-phosphate 3-phosphatidyltransferase, mitochondrial (PGS1); EC 2.7.8.5
6. Water + PGP(i-12:0/i-24:0) => PG(i-12:0/i-24:0) + Phosphate; enzyme: Phosphatidylglycerophosphatase and protein-tyrosine phosphatase 1 (PTPMT1)
7. PG(i-12:0/i-24:0) + CDP-DG(i-18:0/a-21:0) => Cytidine monophosphate + CL(i-12:0/i-24:0/i-18:0/a-21:0); enzyme: Cardiolipin synthase (CRLS1)

Linked pathways
Glycolysis via Dihydroxyacetone phosphate

Proteins
Phosphatidate cytidylyltransferase 2 (CDS2, O95674); Cardiolipin synthase (CRLS1, Q9UJA2); CDP-diacylglycerol--glycerol-3-phosphate 3-phosphatidyltransferase, mitochondrial (PGS1, Q32NB8); Glycerol-3-phosphate acyltransferase 1, mitochondrial (GPAM, Q9HCL2); Glycerol-3-phosphate dehydrogenase [NAD(+)], cytoplasmic (GPD1, P21695); Phosphatidylglycerophosphatase and protein-tyrosine phosphatase 1 (PTPMT1, Q8WUK0); 1-acyl-sn-glycerol-3-phosphate acyltransferase epsilon (AGPAT5, Q9NUQ2)

Metabolites
CDP-DG(i-12:0/i-24:0); CDP-DG(i-18:0/a-21:0); CL(i-12:0/i-24:0/i-18:0/a-21:0); Coenzyme A; Cytidine monophosphate; Cytidine triphosphate; Dihydroxyacetone phosphate; Glycerol 3-phosphate; Hydrogen Ion; Isododecanoyl-CoA; Isotetracosanoyl-CoA; LPA(i-12:0/0:0); NAD; NADH; PA(i-12:0/i-24:0); PG(i-12:0/i-24:0); PGP(i-12:0/i-24:0); Phosphate; Pyrophosphate; Water

References
PMID 16678169, PMID 21173190, PMID 22409430, PMID 18238778, PMID 16460752, PMID 24549054, PMID 7772607, PMID 14702039, PMID 17974005